One subsystem of AGORA2 Escherichia coli KTE206, a genome-scale metabolic model of Escherichia coli KTE206, version 2.01: 31 reactions and 49 genes.

1. 5-dehydro-D-gluconate reductase, EC 1.1.1.69
   5-Dehydro-D-gluconate + H+ + NADPH ⇌ D-gluconate + NADP+  (cytosol)
   Genes: A15M_RS00660 or WP_000998702.1

2. Gluconate dehydratase, EC 4.2.1.39
   D-gluconate → 2-Dehydro-3-deoxy-D-gluconate + H2O  (cytosol)
   Genes: WP_001273939.1

3. gluconokinase, EC 2.7.1.12
   ATP + D-gluconate → 6-Phospho-D-gluconate + ADP + H+  (cytosol)
   Genes: (A15M_RS00650 or WP_000108320.1 or A15M_RS04985) or (A15M_RS04985 or A15M_RS00650 or WP_000108320.1)

4. 6-phosphogluconate dehydratase, EC 4.2.1.12
   6-Phospho-D-gluconate → 2-Dehydro-3-deoxy-D-gluconate 6-phosphate + H2O  (cytosol)
   Genes: 1181752.3.2132_2.peg

5. 2-dehydro-3-deoxy-phosphogluconate aldolase, EC 4.1.2.14
   2-Dehydro-3-deoxy-D-gluconate 6-phosphate → Glyceraldehyde 3-phosphate + Pyruvate  (cytosol)

6. 2-Deoxy-D-ribose-5-phosphate acetaldehyde-lyase, EC 4.1.2.4
   2-deoxy-D-ribose 5-phosphate(2-) ⇌ Acetaldehyde + Glyceraldehyde 3-phosphate  (cytosol)
   Genes: A15M_RS22110

7. Transaldolase, EC 2.2.1.2
   Glyceraldehyde 3-phosphate + Sedoheptulose 7-phosphate ⇌ D-Erythrose 4-phosphate + D-Fructose 6-phosphate  (cytosol)
   Genes: 1181752.3.218_41.peg or 1181752.3.2822_41.peg

8. Sedoheptulose 1,7-bisphosphate D-glyceraldehyde-3-phosphate-lyase, EC 4.1.2.13
   Sedoheptulose 1,7-bisphosphate ⇌ Dihydroxyacetone phosphate + D-Erythrose 4-phosphate  (cytosol)
   Genes: A15M_RS07730 or A15M_RS11520 or WP_000440772.1

9. Transketolase, EC 2.2.1.1
   D-Erythrose 4-phosphate + D-xylulose 5-phosphate(2-) ⇌ D-Fructose 6-phosphate + Glyceraldehyde 3-phosphate  (cytosol)
   Genes: 1181752.3.2823_42.peg or 1181752.3.3290_42.peg or 1181752.3.4275_42.peg

10. D-xylulose-5-phosphate:thiamin diphosphate glycolaldehydetransferase
   H+ + Thiamine diphosphate + D-xylulose 5-phosphate(2-) ⇌ alpha,beta-Dihydroxyethyl-ThDP + Glyceraldehyde 3-phosphate  (cytosol)
   Genes: WP_000006804.1

11. Transketolase, EC 2.2.1.1
   alpha-D-Ribose 5-phosphate + D-xylulose 5-phosphate(2-) ⇌ Glyceraldehyde 3-phosphate + Sedoheptulose 7-phosphate  (cytosol)
   Genes: 1181752.3.2823_42.peg or 1181752.3.3290_42.peg or 1181752.3.4275_42.peg

12. ATPSedoheptulose 7-phosphate 1-phosphotransferase, EC 2.7.1.11
   ATP + Sedoheptulose 7-phosphate → ADP + H+ + Sedoheptulose 1,7-bisphosphate  (cytosol)
   Genes: A15M_RS02520

13. Phosphogluconate Dehydrogenase, EC 1.1.1.351, 1.1.1.44
   6-Phospho-D-gluconate + NADP+ → CO2 + NADPH + D-ribulose 5-phosphate(2-)  (cytosol)
   Genes: 1181752.3.2405_18.peg

14. Ribulose 5-Phosphate 3-Epimerase, EC 5.1.3.1
   D-ribulose 5-phosphate(2-) ⇌ D-xylulose 5-phosphate(2-)  (cytosol)
   Genes: A15M_RS05280 or WP_000816280.1

15. Ribose-5-Phosphate Isomerase, EC 5.3.1.6
   alpha-D-Ribose 5-phosphate ⇌ D-ribulose 5-phosphate(2-)  (cytosol)
   Genes: 1181752.3.3264_39.peg or 1181752.3.4585_40.peg

16. Deoxyribokinase, EC 2.7.1.15
   ATP + 2-deoxy-D-ribose → 2-deoxy-D-ribose 5-phosphate(2-) + ADP + H+  (cytosol)
   Genes: WP_000350265.1 or WP_000196715.1 or A15M_RS03380 or A15M_RS06955 or WP_001361791.1 or A15M_RS20170

17. 2-Deoxy-D-Ribose 1-Phosphate 1, 5-Phosphomutase Ec:5.4.2.7
   2-Deoxy-D-ribose 1-phosphate ⇌ 2-deoxy-D-ribose 5-phosphate(2-)  (cytosol)
   Genes: (A15M_RS22100 or WP_000816460.1 or WP_000090648.1) or A15M_RS01250

18. glucose 6-phosphate dehydrogenase
   D-Glucose 6-phosphate + NADP+ → 6-phospho-D-glucono-1,5-lactone + H+ + NADPH  (cytosol)
   Genes: WP_000301727.1 or A15M_RS13075

19. 6-Phosphogluconolactonase, EC 3.1.1.31
   6-phospho-D-glucono-1,5-lactone + H2O → 6-Phospho-D-gluconate + H+  (cytosol)
   Genes: 1181752.3.1064_32.peg

20. Glucose dehydrogenase (ubiquinone-8 as acceptor), periplasmatic
   D-glucose [periplasm] + H2O [periplasm] + Ubiquinone-8 [cytosol] → D-gluconate [periplasm] + H+ [periplasm] + Ubiquinol-8 [cytosol]

21. beta-D-Glucose:quinone 1-oxoreductase (menaquinone)
   beta D-glucose + Menaquinone 8 ⇌ Gluconolactone + Menaquinol 8  (cytosol)
   Genes: 1181752.3.344_17.peg

22. beta-D-Glucose:quinone 1-oxoreductase (ubiquinone), irreversible
   beta D-glucose + Ubiquinone-8 → Gluconolactone + Ubiquinol-8  (cytosol)
   Genes: 1181752.3.344_17.peg

23. ATP:Sedoheptulose 1-Phosphotransferase, EC 2.7.1.3
   Sedoheptulose + ATP ⇌ Sedoheptulose 1-phosphate + ADP + H+  (cytosol)
   Genes: A15M_RS02195

24. L-idonate 5-dehydrogenase, EC 1.1.1.264
   5-Dehydro-D-gluconate + H+ + NADH ⇌ L-Idonate + NAD+  (cytosol)
   Genes: (A15M_RS00655 or WP_001197423.1) or (WP_001197423.1 or A15M_RS00655)

25. L-indonate 5-dehydrogenase (NADP), EC 1.1.1.264
   5-Dehydro-D-gluconate + H+ + NADPH → L-Idonate + NADP+  (cytosol)
   Genes: (WP_001197423.1 or A15M_RS00655) or (A15M_RS00655 or WP_001197423.1)

26. Phosphopentomutase, EC 5.4.2.-, 5.4.2.2, 5.4.2.7
   alpha-D-Ribose 1-phosphate ⇌ alpha-D-Ribose 5-phosphate  (cytosol)
   Genes: (WP_000816460.1 or A15M_RS22100 or WP_000090648.1) or (A15M_RS15225 or WP_000775786.1) or A15M_RS01250

27. Phosphoribosylpyrophosphate Synthetase, EC 2.7.6.1
   ATP + alpha-D-Ribose 5-phosphate ⇌ AMP + H+ + 5-Phospho-alpha-D-ribose 1-diphosphate  (cytosol)
   Genes: WP_001298109.1 or A15M_RS15780

28. Ribokinase, EC 2.7.1.15
   ATP + D-ribose → ADP + H+ + alpha-D-Ribose 5-phosphate  (cytosol)
   Genes: WP_000350265.1 or WP_001361791.1 or A15M_RS20170 or A15M_RS06955 or A15M_RS03380 or WP_000196715.1

29. D-Ribulokinase, EC 2.7.1.47
   ATP + D-ribulose → ADP + H+ + D-ribulose 5-phosphate(2-)  (cytosol)
   Genes: (A15M_RS21705 or WP_000951858.1) or (WP_001195581.1 or A15M_RS11485)

30. L-ribulokinase (L-ribulose), EC 2.7.1.16
   ATP + L-Ribulose → ADP + H+ + L-Ribulose 5-phosphate  (cytosol)
   Genes: A15M_RS21705 or WP_000951858.1

31. Xylulokinase, EC 2.7.1.17
   ATP + D-xylulose → ADP + H+ + D-xylulose 5-phosphate(2-)  (cytosol)
   Genes: A15M_RS04365

Genes: A15M_RS00660, WP_000998702.1, WP_000350265.1, WP_000196715.1, A15M_RS03380, A15M_RS06955, WP_001361791.1, A15M_RS20170, A15M_RS22110, 1181752.3.2132_2.peg, A15M_RS07730, A15M_RS11520, WP_000440772.1, WP_000301727.1, A15M_RS13075, WP_001273939.1, 1181752.3.2405_18.peg, A15M_RS00650, WP_000108320.1, A15M_RS04985, 1181752.3.344_17.peg, A15M_RS02195, A15M_RS00655, WP_001197423.1, A15M_RS02520, 1181752.3.1064_32.peg, WP_000816460.1, A15M_RS22100, WP_000090648.1, A15M_RS15225, WP_000775786.1, A15M_RS01250, WP_001298109.1, A15M_RS15780, A15M_RS21705, WP_000951858.1, WP_001195581.1, A15M_RS11485, A15M_RS05280, WP_000816280.1, 1181752.3.3264_39.peg, 1181752.3.4585_40.peg, 1181752.3.218_41.peg, 1181752.3.2822_41.peg, WP_000006804.1, 1181752.3.2823_42.peg, 1181752.3.3290_42.peg, 1181752.3.4275_42.peg, A15M_RS04365

Subsystem: Pentose phosphate pathway